Bacterial chemotaxis - Leptospirillum ferriphilum YSK
KEGG pathway lfp02030
Organism: Leptospirillum ferriphilum YSK (Prokaryotes > Bacteria > Nitrospirota > Leptospirillum)
Projected from a reference pathway through KEGG orthologs, so not all of it need apply to this organism.
Class: Cellular Processes > Cell motility

## Interactions and regulation (reference wiring, genes placed by orthology)
* Key: -> activation, -| inhibition, => induced expression, =| repressed expression, --- binding, -+- dissociation, ..> indirect effect, -/- lost interaction, ... state change.
* Y981_01360 [cheR] -> Y981_01160 [mcp] group (Y981_01160 [mcp], Y981_01375 [mcp], Y981_07030 [mcp], Y981_08325 [mcp], Y981_08850 [mcp], Y981_10845 [mcp]) (methylation, inhibition)
* Y981_01160 [mcp] group -> Y981_01380 [cheW]
* Y981_04205 [cheZ] -| Y981_01365 [cheY] (dephosphorylation)
* Y981_01365 [cheY] ..> the complex of Y981_01310 [fliN] + Y981_11840 [fliM] + Y981_01265 [fliG]
* the complex of Y981_01310 [fliN] + Y981_11840 [fliM] + Y981_01265 [fliG] ..> the complex of motC + Y981_01390 [motB]
* Y981_01310 [fliN] -| Y981_01365 [cheY] (dephosphorylation)

## Genes
* Y981_01160: hypothetical protein [K03406]
* Y981_01375: chemotaxis protein [K03406]
* Y981_07030: hypothetical protein [K03406]
* Y981_08325: chemotaxis protein [K03406]
* Y981_08850: hypothetical protein [K03406]
* Y981_10845: hypothetical protein [K03406]
* Y981_01380: chemotaxis protein CheW [K03408]
* Y981_01365: histidine kinase [K03413]
* Y981_04205: hypothetical protein [K03414]
* Y981_04800: chemotaxis protein CheV [K03415]
* Y981_01360: hypothetical protein [K00575; EC 2.1.1.80]
* Y981_01265: flagellar motor switch protein FliG [K02410]
* Y981_11840: flagellar motor switch protein FliM [K02416]
* Y981_01310: flagellar motor switch protein FliN [K02417]
* motC (Y981_01385): flagellar motor protein [K02556]
* Y981_01390: flagellar motor protein OmpA/MotB [K02557]
* Y981_07245: chemotaxis protein
